Pathway: Tryptophan metabolism - Mesorhizobium sp. 8
KEGG pathway mesr00380
Organism: Mesorhizobium sp. 8 (Prokaryotes > Bacteria > Alphaproteobacteria > Mesorhizobium)
The steps and any description are KEGG's general ones. This genome's genes are matched to them by orthology.
Only part of this genome's gene assignments is listed here.
Class: Metabolism > Amino acid metabolism

Reactions
  L-Tryptophan => L-Formylkynurenine. L-Tryptophan + Oxygen <=> L-Formylkynurenine (R00678, EC 1.13.11.11). Catalysed by tryptophan 2,3-dioxygenase: kynA (FGU64_16560).
  3-Hydroxy-L-kynurenine => 3-Hydroxyanthranilate. 3-Hydroxy-L-kynurenine + H2O <=> 3-Hydroxyanthranilate + L-Alanine (R02668, EC 3.7.1.3). Catalysed by kynureninase: kynU (FGU64_16555), kynU (FGU64_19205).
  5-Hydroxy-L-tryptophan => Serotonin. 5-Hydroxy-L-tryptophan <=> Serotonin + CO2 (R02701, EC 4.1.1.28). Catalysed by aromatic-L-amino-acid/L-tryptophan decarboxylase: FGU64_03595.
  L-Tryptophan => Tryptamine. L-Tryptophan <=> Tryptamine + CO2 (R00685, EC 4.1.1.105, 4.1.1.28). Catalysed by aromatic-L-amino-acid/L-tryptophan decarboxylase: FGU64_03595.
  Indole-3-acetaldehyde => Indole-3-acetate. Indole-3-acetaldehyde + NAD+ + H2O <=> Indole-3-acetate + NADH + H+ (R02678, EC 1.2.1.3). Catalysed by aldehyde dehydrogenase (NAD+): FGU64_14955, FGU64_16945, FGU64_17010, FGU64_18155.
  (Indol-3-yl)acetamide => Indole-3-acetate. (Indol-3-yl)acetamide + H2O <=> Indole-3-acetate + Ammonia (R03096, EC 3.5.1.4). Catalysed by amidase: FGU64_10925, FGU64_11545, FGU64_15325.
  3-Indoleacetonitrile => (Indol-3-yl)acetamide. (Indol-3-yl)acetamide <=> 3-Indoleacetonitrile + H2O (R04020, EC 4.2.1.84). Catalysed by nitrile hydratase subunit alpha: nthA (FGU64_05865); nitrile hydratase subunit beta: nthB (FGU64_05860).
  L-Formylkynurenine => Formylanthranilate. L-Formylkynurenine + H2O <=> Formylanthranilate + L-Alanine (R03936, EC 3.7.1.3). Catalysed by kynureninase: kynU.
  L-Kynurenine => Anthranilate. L-Kynurenine + H2O <=> Anthranilate + L-Alanine (R00987, EC 3.7.1.3). Catalysed by kynureninase: kynU.
  3-Hydroxykynurenamine => 4,8-Dihydroxyquinoline. 3-Hydroxykynurenamine + Oxygen <=> 4,8-Dihydroxyquinoline + Ammonia + Hydrogen peroxide (R04907, EC 1.4.3.4). Catalysed by monoamine oxidase: FGU64_12640.
  2-Oxoadipate => Glutaryl-CoA. 2-Oxoadipate + CoA + NAD+ <=> Glutaryl-CoA + CO2 + NADH + H+ (R01933, EC 1.2.1.-). Catalysed by dihydrolipoyl dehydrogenase: lpdA (FGU64_03730), lpdA (FGU64_13085), FGU64_13980; 2-oxoglutarate dehydrogenase E2 component (dihydrolipoamide succinyltransferase): odhB (FGU64_13995).
  Crotonoyl-CoA => (S)-3-Hydroxybutanoyl-CoA. (S)-3-Hydroxybutanoyl-CoA <=> Crotonoyl-CoA + H2O (R03026, EC 4.2.1.17). Catalysed by enoyl-CoA hydratase: FGU64_21990; 3-hydroxyacyl-CoA dehydrogenase / enoyl-CoA hydratase / 3-hydroxybutyryl-CoA epimerase: FGU64_20630.
  (S)-3-Hydroxybutanoyl-CoA => Acetoacetyl-CoA. (S)-3-Hydroxybutanoyl-CoA + NAD+ <=> Acetoacetyl-CoA + NADH + H+ (R01975, EC 1.1.1.35). Catalysed by 3-hydroxyacyl-CoA dehydrogenase / enoyl-CoA hydratase / 3-hydroxybutyryl-CoA epimerase: FGU64_20630.
  Acetoacetyl-CoA => Acetyl-CoA. 2 Acetyl-CoA <=> CoA + Acetoacetyl-CoA (R00238, EC 2.3.1.9). Catalysed by acetyl-CoA C-acetyltransferase: FGU64_13575, FGU64_18125, FGU64_18240, FGU64_20620, FGU64_22775.
  5-Hydroxykynurenine => 5-Hydroxykynurenamine. 5-Hydroxykynurenamine + CO2 <=> 5-Hydroxykynurenine (R04909, EC 4.1.1.28). Catalysed by aromatic-L-amino-acid/L-tryptophan decarboxylase: FGU64_03595.
  5-Hydroxykynurenamine => 4,6-Dihydroxyquinoline. 5-Hydroxykynurenamine + H2O + Oxygen <=> 4,6-Dihydroxyquinoline + Ammonia + Hydrogen peroxide + H2O (R04908, EC 1.4.3.4). Catalysed by monoamine oxidase: FGU64_12640.
  Serotonin => 5-Hydroxyindoleacetaldehyde. Serotonin + H2O + Oxygen <=> 5-Hydroxyindoleacetaldehyde + Ammonia + Hydrogen peroxide (R02908, EC 1.4.3.4). Catalysed by monoamine oxidase: FGU64_12640.
  5-Hydroxyindoleacetaldehyde => 5-Hydroxyindoleacetate. 5-Hydroxyindoleacetaldehyde + NAD+ + H2O <=> 5-Hydroxyindoleacetate + H+ + NADH (R04903, EC 1.2.1.3). Catalysed by aldehyde dehydrogenase (NAD+): FGU64_14955, FGU64_16945, FGU64_17010, FGU64_18155.
  Tryptamine => Indole-3-acetaldehyde. Tryptamine + H2O + Oxygen <=> Indole-3-acetaldehyde + Ammonia + Hydrogen peroxide (R02173, EC 1.4.3.4). Catalysed by monoamine oxidase: FGU64_12640.
